One subsystem of Path2Models BMID000000140503, a genome-scale metabolic model of Novosphingobium aromaticivorans (strain DSM 12444): 18 reactions and 27 genes.
The model assigns no subsystems; reactions are grouped by the KEGG pathway of their KEGG reaction, so a group may be only a fragment of its pathway. Arrows are two-way because the pipeline did not curate directions.

1. 1-(5-phospho-D-ribosyl)-ATP:diphosphate phospho-alpha-D-ribosyl-transferase, EC 2.4.2.17
   ATP + 5-phosphoribosyl diphosphate <=> diphosphate(3-) + 1-(5-phospho-D-ribosyl)-ATP  (intracellular)
   Genes: Saro_2681 or Saro_2919 or MetaCyc_GHBU_2985_MONOMER
   KEGG R01071

2. Phosphoribosyl-ATP pyrophosphohydrolase, EC 3.6.1.31
   H(+) + diphosphate(3-) + 1-(5-phosphoribosyl)-5'-AMP <=> 1-(5-phospho-D-ribosyl)-ATP + H2O  (intracellular)
   Genes: Saro_1011 or MetaCyc_GHBU_1024_MONOMER
   KEGG R04035

3. 5-Amino-2-oxopentanoate:2-oxoglutarate aminotransferase, EC 2.6.1.9
   3-(imidazol-4-yl)-2-oxopropyl phosphate(2-) + L-glutamate <=> L-histidinol phosphate(1-) + 2-oxoglutarate  (intracellular)
   Genes: Saro_0695 or MetaCyc_GHBU_703_MONOMER
   KEGG R03243

4. R00270
   H(+) + H2O + 4-oxoglutaramate <=> H(+) + NH4(+) + 2-oxoglutarate  (intracellular)
   KEGG R00270

5. N-Formimino-L-glutamate iminohydrolase, EC 3.5.3.13
   H2O + N-formimidoyl-L-glutamate(1-) <=> N-formyl-L-glutamate(2-) + NH4(+)  (intracellular)
   KEGG R02286

6. N-Formyl-L-glutamate amidohydrolase, EC 3.5.1.68
   formate + L-glutamate <=> N-formyl-L-glutamate(2-) + H2O  (intracellular)
   Genes: MetaCyc_GHBU_1305_MONOMER or MetaCyc_GHBU_1808_MONOMER
   KEGG R00525

7. L-histidine ammonia-lyase (urocanate-forming), EC 4.3.1.3
   NH4(+) + trans-urocanate <=> L-histidine zwitterion  (intracellular)
   KEGG R01168

8. L-histidinal:NAD+ oxidoreductase, EC 1.1.1.23
   H2O + L-histidinal + NAD(+) <=> 2 H(+) + NADH(2-) + L-histidine zwitterion  (intracellular)
   Genes: Saro_2920 or MetaCyc_GHBU_3434_MONOMER or MetaCyc_GHBU_2986_MONOMER
   KEGG R01163

9. Imidazole acetaldehyde:NAD+ oxidoreductase, EC 1.2.1.3
   2 H(+) + NADH(2-) + imidazole-4-acetate <=> imidazole-4-acetaldehyde + H2O + NAD(+)  (intracellular)
   Genes: Saro_1104 or Saro_1197 or Saro_2503 or Saro_2869 or MetaCyc_GHBU_2547_MONOMER
   KEGG R04065

10. L-Histidinol:NAD+ oxidoreductase, EC 1.1.1.23
   H(+) + NADH(2-) + L-histidinal <=> L-histidinol(1+) + NAD(+)  (intracellular)
   Genes: Saro_2920 or MetaCyc_GHBU_3434_MONOMER or MetaCyc_GHBU_2986_MONOMER
   KEGG R03012

11. L-Histidinol-phosphate phosphohydrolase, EC 3.1.3.15
   L-histidinol(1+) + phosphate <=> L-histidinol phosphate(1-) + H2O  (intracellular)
   Genes: MetaCyc_GHBU_1019_MONOMER
   KEGG R03013

12. D-erythro-1-(Imidazol-4-yl)glycerol 3-phosphate hydro-lyase, EC 4.2.1.19
   3-(imidazol-4-yl)-2-oxopropyl phosphate(2-) + H2O <=> D-erythro-1-(imidazol-4-yl)glycerol 3-phosphate(2-)  (intracellular)
   Genes: Saro_1006 or MetaCyc_GHBU_1019_MONOMER
   KEGG R03457

13. R04558, EC 2.4.2.-, 4.1.3.-
   H(+) + D-erythro-1-(imidazol-4-yl)glycerol 3-phosphate(2-) + 5-amino-1-(5-phospho-D-ribosyl)imidazole-4-carboxamide(2-) + L-glutamate <=> 5-[(5-phospho-1-deoxy-D-ribulos-1-ylimino)methylamino]-1-(5-phospho-D-ribosyl)imidazole-4-carboxamide + L-glutamine zwitterion  (intracellular)
   Genes: Saro_1010 or Saro_1007 or MetaCyc_GHBU_1020_MONOMER or MetaCyc_GHBU_1023_MONOMER
   KEGG R04558

14. N-(5'-Phospho-D-ribosylformimino)-5-amino-1- (5''-phospho-D-ribosyl)-4-imidazolecarboxamide ketol-isomerase, EC 5.3.1.16
   1-(5-phospho-D-ribosyl)-5-[(5-phospho-D-ribosylamino)methylideneamino]imidazole-4-carboxamide(4-) <=> 5-[(5-phospho-1-deoxy-D-ribulos-1-ylimino)methylamino]-1-(5-phospho-D-ribosyl)imidazole-4-carboxamide  (intracellular)
   Genes: Saro_1009 or MetaCyc_GHBU_1022_MONOMER
   KEGG R04640

15. 1-(5-phospho-D-ribosyl)-AMP 1,6-hydrolase, EC 3.5.4.19
   1-(5-phospho-D-ribosyl)-5-[(5-phospho-D-ribosylamino)methylideneamino]imidazole-4-carboxamide(4-) <=> 1-(5-phosphoribosyl)-5'-AMP + H2O  (intracellular)
   Genes: Saro_2107 or MetaCyc_GHBU_2145_MONOMER
   KEGG R04037

16. 4-imidazolone-5-propanoate amidohydrolase, EC 3.5.2.7
   H(+) + H2O + 4-Imidazolone-5-propanoate <=> H(+) + N-formimidoyl-L-glutamate(1-)  (intracellular)
   KEGG R02288

17. 4,5-Dihydro-4-oxo-5-imidazolepropanoate hydro-lyase, EC 4.2.1.49
   H(+) + 4-Imidazolone-5-propanoate <=> H(+) + H2O + trans-urocanate  (intracellular)
   KEGG R02914

18. R04282
   H(+) + H2O + 4-Imidazolone-5-propanoate <=> H(+) + formyl-isoglutamine  (intracellular)
   KEGG R04282

Genes: Saro_1104, Saro_1197, Saro_2503, Saro_2869, MetaCyc_GHBU_2547_MONOMER, Saro_2681, Saro_2919, MetaCyc_GHBU_2985_MONOMER, Saro_2920, MetaCyc_GHBU_3434_MONOMER, MetaCyc_GHBU_2986_MONOMER, Saro_0695, MetaCyc_GHBU_703_MONOMER, Saro_1006, MetaCyc_GHBU_1019_MONOMER, Saro_1009, MetaCyc_GHBU_1022_MONOMER, Saro_2107, MetaCyc_GHBU_2145_MONOMER, Saro_1011, MetaCyc_GHBU_1024_MONOMER, Saro_1010, Saro_1007, MetaCyc_GHBU_1020_MONOMER, MetaCyc_GHBU_1023_MONOMER, MetaCyc_GHBU_1305_MONOMER, MetaCyc_GHBU_1808_MONOMER

Subsystem: Histidine metabolism